Phenylalanine, tyrosine and tryptophan biosynthesis in Clostridium perfringens (metagenomic species pangenome msp_0792)
Subsystem of Gut microbiome atlas model msp_0792, a genome-scale metabolic model of Clostridium perfringens (metagenomic species pangenome msp_0792). It holds 16 reactions.
The model file names no subsystems; reactions are grouped by the subsystem or pathway that their identifiers have in BiGG, VMH, KEGG or MetaCyc, so a group may be only a fragment of its pathway.

reaction | equation | compartment | EC | gene rule | PMID
L-Serine hydro-lyase (adding indoleglycerol-phosphate) | L-Serine + indol => H2O + L-Tryptophan | cytosol | 4.2.1.20 | - | -
L-Arogenate hydro-lyase (decarboxylating) | H+ + Pretyrosine => H2O + CO2 + L-Phenylalanine | cytosol | 4.2.1.51, 4.2.1.91 | - | -
Phosphoenolpyruvate:D-erythrose-4-phosphate | H2O + Phosphoenolpyruvate + D-Erythrose4-phosphate => Phosphate + H+ + DAHP | cytosol | 2.5.1.54, 4.1.2.15 | - | -
2-Dehydro-3-deoxy-D-arabino-heptonate 7-phosphate phosphate-lyase | DAHP => Phosphate + H+ + 5-Dehydroquinate | cytosol | 4.2.3.4, 4.6.1.3 | - | -
3-Dehydroquinate hydro-lyase | 5-Dehydroquinate => H2O + 3-Dehydroshikimate | cytosol | 4.2.1.10 | - | -
Shikimate:NADP+ 5-oxidoreductase | NADP + Shikimate <=> NADPH + H+ + 3-Dehydroshikimate | cytosol | 1.1.1.25, 1.1.1.282 | - | -
(1S,2R)-1-C-(indol-3-yl)glycerol 3-phosphate | Glyceraldehyde3-phosphate + indol => Indoleglycerol phosphate | cytosol | 4.1.2.8, 4.2.1.20 | - | -
ATP:shikimate 3-phosphotransferase | ATP + Shikimate => ADP + 3-phosphoshikimate | cytosol | 2.7.1.71 | - | -
Phosphoenolpyruvate:3-phosphoshikimate | Phosphoenolpyruvate + 3-phosphoshikimate <=> Phosphate + H+ + 5-O--1-Carboxyvinyl-3-phosphoshikimate | cytosol | 2.5.1.19 | - | -
5-O-(1-Carboxyvinyl)-3-phosphoshikimate phosphate-lyase | 5-O--1-Carboxyvinyl-3-phosphoshikimate => Phosphate + H+ + Chorismate | cytosol | 4.2.3.5 | - | -
Chorismate pyruvate-lyase (amino-accepting) | NH3 + Chorismate => H2O + Pyruvate + H+ + Anthranilate | cytosol | 4.1.3.27 | - | -
N-(5-Phospho-D-ribosyl)anthranilate:pyrophosphate | Anthranilate + PRPP => PPi + N-5-phosphoribosyl-anthranilate | cytosol | 2.4.2.18 | - | -
Chorismate pyruvate-lyase (amino-accepting) | L-Glutamine + Chorismate => Pyruvate + L-Glutamate + H+ + Anthranilate | cytosol | 4.1.3.27 | - | -
Chorismate pyruvatemutase | Chorismate => Prephenate | cytosol | 5.4.99.5 | - | -
Prephenate hydro-lyase (decarboxylating) | H+ + Prephenate => H2O + CO2 + Phenylpyruvate | cytosol | 4.2.1.51, 4.2.1.91 | - | -
1-(2-Carboxyphenylamino)-1-deoxy-D-ribulose-5-phosphate | H+ + 1-(2-carboxyphenylamino)-1-deoxyribulose 5-phosphate => H2O + CO2 + Indoleglycerol phosphate | cytosol | 4.1.1.48 | - | -